# Metabolic pathways - Legionella cherrii (part 1 of 6)
KEGG pathway lcj01100
Organism: Legionella cherrii (Prokaryotes > Bacteria > other Gammaproteobacteria > Legionella)
Derived from the reference map by orthology, which does not show that the pathway is active here.
Class: Pathway map

## Fatty acid biosynthesis, elongation (module M00083, complete in this genome)
Step 1: Acetyl-[acyl-carrier protein] + Malonyl-[acyl-carrier protein] <=> Acetoacetyl-[acp]. Acetyl-[acyl-carrier protein] + Malonyl-[acyl-carrier protein] <=> Acetoacetyl-[acp] + CO2 + Acyl-carrier protein (R04355, EC 2.3.1.179, 2.3.1.41). Catalysed by 3-oxoacyl-[acyl-carrier-protein] synthase I: fabF_2 (NCTC11976_01130); 3-oxoacyl-[acyl-carrier-protein] synthase II: fabF-2 (NCTC11976_00545), fabF_1 (NCTC11976_01129), fabF_3 (NCTC11976_02443).
Step 2: Acetoacetyl-[acp] <=> (3R)-3-Hydroxybutanoyl-[acyl-carrier protein]. (3R)-3-Hydroxybutanoyl-[acyl-carrier protein] + NADP+ <=> Acetoacetyl-[acp] + NADPH + H+ (R04533, EC 1.1.1.100). Catalysed by 3-oxoacyl-[acyl-carrier protein] reductase: fabG_6 (NCTC11976_02445), fabG_8 (NCTC11976_02504), fabG_10 (NCTC11976_03158).
Step 3: (3R)-3-Hydroxybutanoyl-[acyl-carrier protein] <=> But-2-enoyl-[acyl-carrier protein]. (3R)-3-Hydroxybutanoyl-[acyl-carrier protein] <=> But-2-enoyl-[acyl-carrier protein] + H2O (R04428, EC 4.2.1.59). Catalysed by 3-hydroxyacyl-[acyl-carrier-protein] dehydratase: fabZ (NCTC11976_03245).
Step 4: But-2-enoyl-[acyl-carrier protein] <=> Butyryl-[acp]. Butyryl-[acp] + NAD+ <=> But-2-enoyl-[acyl-carrier protein] + NADH + H+ (R04429, EC 1.3.1.9). Catalysed by enoyl-[acyl-carrier protein] reductase I: fabI (NCTC11976_01851). Alternatively: Butyryl-[acp] + NADP+ <=> But-2-enoyl-[acyl-carrier protein] + NADPH + H+ (R04430, EC 1.3.1.10, 1.3.1.104). Catalysed by enoyl-[acyl-carrier protein] reductase I: fabI; enoyl-[acyl-carrier protein] reductase III: fabL (NCTC11976_01126), phaB_4 (NCTC11976_02509).
Step 5: Butyryl-[acp] + Malonyl-[acyl-carrier protein] <=> 3-Oxohexanoyl-[acp]. Butyryl-[acp] + Malonyl-[acyl-carrier protein] <=> 3-Oxohexanoyl-[acp] + CO2 + Acyl-carrier protein (R04952, EC 2.3.1.179, 2.3.1.41). Catalysed by 3-oxoacyl-[acyl-carrier-protein] synthase I: fabF_2; 3-oxoacyl-[acyl-carrier-protein] synthase II: fabF-2, fabF_1, fabF_3.
Step 6: 3-Oxohexanoyl-[acp] <=> (3R)-3-Hydroxyhexanoyl-[acyl-carrier protein]. (3R)-3-Hydroxyhexanoyl-[acyl-carrier protein] + NADP+ <=> 3-Oxohexanoyl-[acp] + NADPH + H+ (R04953, EC 1.1.1.100). Catalysed by 3-oxoacyl-[acyl-carrier protein] reductase: fabG_6, fabG_8, fabG_10.
Step 7: (3R)-3-Hydroxyhexanoyl-[acyl-carrier protein] <=> trans-Hex-2-enoyl-[acp]. (3R)-3-Hydroxyhexanoyl-[acyl-carrier protein] <=> trans-Hex-2-enoyl-[acp] + H2O (R04954, EC 4.2.1.59). Catalysed by 3-hydroxyacyl-[acyl-carrier-protein] dehydratase: fabZ.
Step 8: trans-Hex-2-enoyl-[acp] <=> Hexanoyl-[acp]. Hexanoyl-[acp] + NAD+ <=> trans-Hex-2-enoyl-[acp] + NADH + H+ (R04955, EC 1.3.1.9). Catalysed by enoyl-[acyl-carrier protein] reductase I: fabI. Alternatively: Hexanoyl-[acp] + NADP+ <=> trans-Hex-2-enoyl-[acp] + NADPH + H+ (R04956, EC 1.3.1.10, 1.3.1.104). Catalysed by enoyl-[acyl-carrier protein] reductase I: fabI; enoyl-[acyl-carrier protein] reductase III: fabL, phaB_4.
Step 9: Hexanoyl-[acp] + Malonyl-[acyl-carrier protein] <=> 3-Oxooctanoyl-[acp]. Hexanoyl-[acp] + Malonyl-[acyl-carrier protein] <=> 3-Oxooctanoyl-[acp] + CO2 + Acyl-carrier protein (R04957, EC 2.3.1.179, 2.3.1.41). Catalysed by 3-oxoacyl-[acyl-carrier-protein] synthase I: fabF_2; 3-oxoacyl-[acyl-carrier-protein] synthase II: fabF-2, fabF_1, fabF_3.
Step 10: 3-Oxooctanoyl-[acp] <=> (3R)-3-Hydroxyoctanoyl-[acyl-carrier protein]. (3R)-3-Hydroxyoctanoyl-[acyl-carrier protein] + NADP+ <=> 3-Oxooctanoyl-[acp] + NADPH + H+ (R04536, EC 1.1.1.100). Catalysed by 3-oxoacyl-[acyl-carrier protein] reductase: fabG_6, fabG_8, fabG_10.
Step 11: (3R)-3-Hydroxyoctanoyl-[acyl-carrier protein] <=> trans-Oct-2-enoyl-[acp]. (3R)-3-Hydroxyoctanoyl-[acyl-carrier protein] <=> trans-Oct-2-enoyl-[acp] + H2O (R04537, EC 4.2.1.59). Catalysed by 3-hydroxyacyl-[acyl-carrier-protein] dehydratase: fabZ.
Step 12: trans-Oct-2-enoyl-[acp] <=> Octanoyl-[acp]. Octanoyl-[acp] + NAD+ <=> trans-Oct-2-enoyl-[acp] + NADH + H+ (R04958, EC 1.3.1.9). Catalysed by enoyl-[acyl-carrier protein] reductase I: fabI. Alternatively: Octanoyl-[acp] + NADP+ <=> trans-Oct-2-enoyl-[acp] + NADPH + H+ (R04959, EC 1.3.1.10, 1.3.1.104). Catalysed by enoyl-[acyl-carrier protein] reductase I: fabI; enoyl-[acyl-carrier protein] reductase III: fabL, phaB_4.
Step 13: Octanoyl-[acp] + Malonyl-[acyl-carrier protein] <=> 3-Oxodecanoyl-[acp]. Octanoyl-[acp] + Malonyl-[acyl-carrier protein] <=> 3-Oxodecanoyl-[acp] + CO2 + Acyl-carrier protein (R04960, EC 2.3.1.179, 2.3.1.41). Catalysed by 3-oxoacyl-[acyl-carrier-protein] synthase I: fabF_2; 3-oxoacyl-[acyl-carrier-protein] synthase II: fabF-2, fabF_1, fabF_3.
Step 14: 3-Oxodecanoyl-[acp] <=> (3R)-3-Hydroxydecanoyl-[acyl-carrier protein]. (3R)-3-Hydroxydecanoyl-[acyl-carrier protein] + NADP+ <=> 3-Oxodecanoyl-[acp] + NADPH (R04534, EC 1.1.1.100). Catalysed by 3-oxoacyl-[acyl-carrier protein] reductase: fabG_6, fabG_8, fabG_10.
Step 15: (3R)-3-Hydroxydecanoyl-[acyl-carrier protein] <=> trans-Dec-2-enoyl-[acp]. (3R)-3-Hydroxydecanoyl-[acyl-carrier protein] <=> trans-Dec-2-enoyl-[acp] + H2O (R04535, EC 4.2.1.59). Catalysed by 3-hydroxyacyl-[acyl-carrier-protein] dehydratase: fabZ.
Step 16: trans-Dec-2-enoyl-[acp] <=> Decanoyl-[acp]. Decanoyl-[acp] + NAD+ <=> trans-Dec-2-enoyl-[acp] + NADH + H+ (R04961, EC 1.3.1.9). Catalysed by enoyl-[acyl-carrier protein] reductase I: fabI. Alternatively: Decanoyl-[acp] + NADP+ <=> trans-Dec-2-enoyl-[acp] + NADPH + H+ (R04962, EC 1.3.1.10, 1.3.1.104). Catalysed by enoyl-[acyl-carrier protein] reductase I: fabI; enoyl-[acyl-carrier protein] reductase III: fabL, phaB_4.
Step 17: Decanoyl-[acp] + Malonyl-[acyl-carrier protein] <=> 3-Oxododecanoyl-[acp]. Decanoyl-[acp] + Malonyl-[acyl-carrier protein] <=> 3-Oxododecanoyl-[acp] + CO2 + Acyl-carrier protein (R04963, EC 2.3.1.179, 2.3.1.41). Catalysed by 3-oxoacyl-[acyl-carrier-protein] synthase I: fabF_2; 3-oxoacyl-[acyl-carrier-protein] synthase II: fabF-2, fabF_1, fabF_3.
Step 18: 3-Oxododecanoyl-[acp] <=> (3R)-3-Hydroxydodecanoyl-[acyl-carrier protein]. (3R)-3-Hydroxydodecanoyl-[acyl-carrier protein] + NADP+ <=> 3-Oxododecanoyl-[acp] + NADPH + H+ (R04964, EC 1.1.1.100). Catalysed by 3-oxoacyl-[acyl-carrier protein] reductase: fabG_6, fabG_8, fabG_10.
Step 19: (3R)-3-Hydroxydodecanoyl-[acyl-carrier protein] <=> trans-Dodec-2-enoyl-[acp]. (3R)-3-Hydroxydodecanoyl-[acyl-carrier protein] <=> trans-Dodec-2-enoyl-[acp] + H2O (R04965, EC 4.2.1.59). Catalysed by 3-hydroxyacyl-[acyl-carrier-protein] dehydratase: fabZ.
Step 20: trans-Dodec-2-enoyl-[acp] <=> Dodecanoyl-[acyl-carrier protein]. Dodecanoyl-[acyl-carrier protein] + NAD+ <=> trans-Dodec-2-enoyl-[acp] + NADH + H+ (R04724, EC 1.3.1.9). Catalysed by enoyl-[acyl-carrier protein] reductase I: fabI. Alternatively: Dodecanoyl-[acyl-carrier protein] + NADP+ <=> trans-Dodec-2-enoyl-[acp] + NADPH + H+ (R04725, EC 1.3.1.10, 1.3.1.104). Catalysed by enoyl-[acyl-carrier protein] reductase I: fabI; enoyl-[acyl-carrier protein] reductase III: fabL, phaB_4.
Step 21: Dodecanoyl-[acyl-carrier protein] + Malonyl-[acyl-carrier protein] <=> 3-Oxotetradecanoyl-[acp]. Dodecanoyl-[acyl-carrier protein] + Malonyl-[acyl-carrier protein] <=> 3-Oxotetradecanoyl-[acp] + CO2 + Acyl-carrier protein (R04726, EC 2.3.1.179, 2.3.1.41). Catalysed by 3-oxoacyl-[acyl-carrier-protein] synthase I: fabF_2; 3-oxoacyl-[acyl-carrier-protein] synthase II: fabF-2, fabF_1, fabF_3.
Step 22: 3-Oxotetradecanoyl-[acp] <=> (3R)-3-Hydroxytetradecanoyl-[acyl-carrier protein]. (3R)-3-Hydroxytetradecanoyl-[acyl-carrier protein] + NADP+ <=> 3-Oxotetradecanoyl-[acp] + NADPH + H+ (R04566, EC 1.1.1.100). Catalysed by 3-oxoacyl-[acyl-carrier protein] reductase: fabG_6, fabG_8, fabG_10.
Step 23: (3R)-3-Hydroxytetradecanoyl-[acyl-carrier protein] <=> trans-Tetradec-2-enoyl-[acp]. (3R)-3-Hydroxytetradecanoyl-[acyl-carrier protein] <=> trans-Tetradec-2-enoyl-[acp] + H2O (R04568, EC 4.2.1.59). Catalysed by 3-hydroxyacyl-[acyl-carrier-protein] dehydratase: fabZ.
Step 24: trans-Tetradec-2-enoyl-[acp] <=> Tetradecanoyl-[acp]. Tetradecanoyl-[acp] + NAD+ <=> trans-Tetradec-2-enoyl-[acp] + NADH + H+ (R04966, EC 1.3.1.9). Catalysed by enoyl-[acyl-carrier protein] reductase I: fabI. Alternatively: Tetradecanoyl-[acp] + NADP+ <=> trans-Tetradec-2-enoyl-[acp] + NADPH + H+ (R04967, EC 1.3.1.10, 1.3.1.104). Catalysed by enoyl-[acyl-carrier protein] reductase I: fabI; enoyl-[acyl-carrier protein] reductase III: fabL, phaB_4.
Step 25: Tetradecanoyl-[acp] + Malonyl-[acyl-carrier protein] <=> 3-Oxohexadecanoyl-[acp]. Tetradecanoyl-[acp] + Malonyl-[acyl-carrier protein] <=> 3-Oxohexadecanoyl-[acp] + CO2 + Acyl-carrier protein (R04968, EC 2.3.1.179, 2.3.1.41). Catalysed by 3-oxoacyl-[acyl-carrier-protein] synthase I: fabF_2; 3-oxoacyl-[acyl-carrier-protein] synthase II: fabF-2, fabF_1, fabF_3.
Step 26: 3-Oxohexadecanoyl-[acp] <=> (3R)-3-Hydroxypalmitoyl-[acyl-carrier protein]. (3R)-3-Hydroxypalmitoyl-[acyl-carrier protein] + NADP+ <=> 3-Oxohexadecanoyl-[acp] + NADPH + H+ (R04543, EC 1.1.1.100). Catalysed by 3-oxoacyl-[acyl-carrier protein] reductase: fabG_6, fabG_8, fabG_10.
Step 27: (3R)-3-Hydroxypalmitoyl-[acyl-carrier protein] <=> trans-Hexadec-2-enoyl-[acp]. (3R)-3-Hydroxypalmitoyl-[acyl-carrier protein] <=> trans-Hexadec-2-enoyl-[acp] + H2O (R04544, EC 4.2.1.59). Catalysed by 3-hydroxyacyl-[acyl-carrier-protein] dehydratase: fabZ.
Step 28: trans-Hexadec-2-enoyl-[acp] <=> Hexadecanoyl-[acp]. Hexadecanoyl-[acp] + NAD+ <=> trans-Hexadec-2-enoyl-[acp] + NADH + H+ (R04969, EC 1.3.1.9). Catalysed by enoyl-[acyl-carrier protein] reductase I: fabI. Alternatively: Hexadecanoyl-[acp] + NADP+ <=> trans-Hexadec-2-enoyl-[acp] + NADPH + H+ (R04970, EC 1.3.1.10, 1.3.1.104). Catalysed by enoyl-[acyl-carrier protein] reductase I: fabI; enoyl-[acyl-carrier protein] reductase III: fabL, phaB_4.

## beta-Oxidation (module M00087, complete in this genome)
Step 1: Palmitoyl-CoA <=> trans-Hexadec-2-enoyl-CoA. Palmitoyl-CoA + FAD <=> trans-Hexadec-2-enoyl-CoA + FADH2 (R01279, EC 1.3.99.-). Catalysed by acyl-CoA dehydrogenase: fadE_1 (NCTC11976_01063), fadE_2 (NCTC11976_02080).
Step 2: trans-Hexadec-2-enoyl-CoA <=> (S)-3-Hydroxyhexadecanoyl-CoA. (S)-3-Hydroxyhexadecanoyl-CoA <=> trans-Hexadec-2-enoyl-CoA + H2O (R04738, EC 4.2.1.17). Catalysed by 3-hydroxyacyl-CoA dehydrogenase / enoyl-CoA hydratase / 3-hydroxybutyryl-CoA epimerase: yfcX (NCTC11976_02136).
Step 3: (S)-3-Hydroxyhexadecanoyl-CoA <=> 3-Oxopalmitoyl-CoA. (S)-3-Hydroxyhexadecanoyl-CoA + NAD+ <=> 3-Oxopalmitoyl-CoA + NADH + H+ (R04737, EC 1.1.1.35). Catalysed by 3-hydroxyacyl-CoA dehydrogenase / enoyl-CoA hydratase / 3-hydroxybutyryl-CoA epimerase: yfcX; 3-hydroxyacyl-CoA dehydrogenase: fadB_1 (NCTC11976_02016).
Step 4: 3-Oxopalmitoyl-CoA <=> Tetradecanoyl-CoA + Acetyl-CoA. Tetradecanoyl-CoA + Acetyl-CoA <=> CoA + 3-Oxopalmitoyl-CoA (R03991, EC 2.3.1.16). Catalysed by acetyl-CoA acyltransferase: fadA (NCTC11976_02018).
Step 5: Tetradecanoyl-CoA <=> trans-Tetradec-2-enoyl-CoA. Tetradecanoyl-CoA + FAD <=> trans-Tetradec-2-enoyl-CoA + FADH2 (R03990, EC 1.3.99.-). Catalysed by acyl-CoA dehydrogenase: fadE_1, fadE_2.
Step 6: trans-Tetradec-2-enoyl-CoA <=> (S)-3-Hydroxytetradecanoyl-CoA. (S)-3-Hydroxytetradecanoyl-CoA <=> trans-Tetradec-2-enoyl-CoA + H2O (R04740, EC 4.2.1.17). Catalysed by 3-hydroxyacyl-CoA dehydrogenase / enoyl-CoA hydratase / 3-hydroxybutyryl-CoA epimerase: yfcX.
Step 7: (S)-3-Hydroxytetradecanoyl-CoA <=> 3-Oxotetradecanoyl-CoA. (S)-3-Hydroxytetradecanoyl-CoA + NAD+ <=> 3-Oxotetradecanoyl-CoA + NADH (R04739, EC 1.1.1.35). Catalysed by 3-hydroxyacyl-CoA dehydrogenase / enoyl-CoA hydratase / 3-hydroxybutyryl-CoA epimerase: yfcX; 3-hydroxyacyl-CoA dehydrogenase: fadB_1.
Step 8: 3-Oxotetradecanoyl-CoA <=> Lauroyl-CoA + Acetyl-CoA. Lauroyl-CoA + Acetyl-CoA <=> CoA + 3-Oxotetradecanoyl-CoA (R03858, EC 2.3.1.16). Catalysed by acetyl-CoA acyltransferase: fadA.
Step 9: Lauroyl-CoA <=> 2-trans-Dodecenoyl-CoA. Lauroyl-CoA + FAD <=> 2-trans-Dodecenoyl-CoA + FADH2 (R03857, EC 1.3.99.-). Catalysed by acyl-CoA dehydrogenase: fadE_1, fadE_2.
Step 10: 2-trans-Dodecenoyl-CoA <=> (S)-3-Hydroxydodecanoyl-CoA. (S)-3-Hydroxydodecanoyl-CoA <=> 2-trans-Dodecenoyl-CoA + H2O (R04170, EC 4.2.1.17). Catalysed by 3-hydroxyacyl-CoA dehydrogenase / enoyl-CoA hydratase / 3-hydroxybutyryl-CoA epimerase: yfcX.
Step 11: (S)-3-Hydroxydodecanoyl-CoA <=> 3-Oxododecanoyl-CoA. (S)-3-Hydroxydodecanoyl-CoA + NAD+ <=> 3-Oxododecanoyl-CoA + NADH + H+ (R04741, EC 1.1.1.35). Catalysed by 3-hydroxyacyl-CoA dehydrogenase / enoyl-CoA hydratase / 3-hydroxybutyryl-CoA epimerase: yfcX; 3-hydroxyacyl-CoA dehydrogenase: fadB_1.
Step 12: 3-Oxododecanoyl-CoA <=> Decanoyl-CoA + Acetyl-CoA. Decanoyl-CoA + Acetyl-CoA <=> CoA + 3-Oxododecanoyl-CoA (R04742, EC 2.3.1.16). Catalysed by acetyl-CoA acyltransferase: fadA.
Step 13: Decanoyl-CoA <=> trans-Dec-2-enoyl-CoA. Decanoyl-CoA + FAD <=> trans-Dec-2-enoyl-CoA + FADH2 (R04754, EC 1.3.99.-). Catalysed by acyl-CoA dehydrogenase: fadE_1, fadE_2.
Step 14: trans-Dec-2-enoyl-CoA <=> (S)-Hydroxydecanoyl-CoA. (S)-Hydroxydecanoyl-CoA <=> trans-Dec-2-enoyl-CoA + H2O (R04744, EC 4.2.1.17). Catalysed by 3-hydroxyacyl-CoA dehydrogenase / enoyl-CoA hydratase / 3-hydroxybutyryl-CoA epimerase: yfcX.
Step 15: (S)-Hydroxydecanoyl-CoA <=> 3-Oxodecanoyl-CoA. (S)-Hydroxydecanoyl-CoA + NAD+ <=> 3-Oxodecanoyl-CoA + NADH + H+ (R04743, EC 1.1.1.35). Catalysed by 3-hydroxyacyl-CoA dehydrogenase: fadB_1.
Step 16: 3-Oxodecanoyl-CoA <=> Octanoyl-CoA + Acetyl-CoA. Octanoyl-CoA + Acetyl-CoA <=> CoA + 3-Oxodecanoyl-CoA (R03778, EC 2.3.1.16). Catalysed by acetyl-CoA acyltransferase: fadA.
Step 17: Octanoyl-CoA <=> trans-Oct-2-enoyl-CoA. Octanoyl-CoA + FAD <=> trans-Oct-2-enoyl-CoA + FADH2 (R03777, EC 1.3.99.-). Catalysed by acyl-CoA dehydrogenase: fadE_1, fadE_2.
Step 18: trans-Oct-2-enoyl-CoA <=> (S)-3-Hydroxyoctanoyl-CoA. (S)-3-Hydroxyoctanoyl-CoA <=> trans-Oct-2-enoyl-CoA + H2O (R04746, EC 4.2.1.17). Catalysed by 3-hydroxyacyl-CoA dehydrogenase / enoyl-CoA hydratase / 3-hydroxybutyryl-CoA epimerase: yfcX.
Step 19: (S)-3-Hydroxyoctanoyl-CoA <=> 3-Oxooctanoyl-CoA. (S)-3-Hydroxyoctanoyl-CoA + NAD+ <=> 3-Oxooctanoyl-CoA + NADH + H+ (R04745, EC 1.1.1.35). Catalysed by 3-hydroxyacyl-CoA dehydrogenase / enoyl-CoA hydratase / 3-hydroxybutyryl-CoA epimerase: yfcX; 3-hydroxyacyl-CoA dehydrogenase: fadB_1.
Step 20: 3-Oxooctanoyl-CoA <=> Hexanoyl-CoA + Acetyl-CoA. Hexanoyl-CoA + Acetyl-CoA <=> CoA + 3-Oxooctanoyl-CoA (R04747, EC 2.3.1.16). Catalysed by acetyl-CoA acyltransferase: fadA.
Step 21: Hexanoyl-CoA <=> trans-Hex-2-enoyl-CoA. Hexanoyl-CoA + FAD <=> trans-Hex-2-enoyl-CoA + FADH2 (R04751, EC 1.3.99.-). Catalysed by acyl-CoA dehydrogenase: fadE_1, fadE_2.
Step 22: trans-Hex-2-enoyl-CoA <=> (S)-Hydroxyhexanoyl-CoA. (S)-Hydroxyhexanoyl-CoA <=> trans-Hex-2-enoyl-CoA + H2O (R04749, EC 4.2.1.17). Catalysed by 3-hydroxyacyl-CoA dehydrogenase / enoyl-CoA hydratase / 3-hydroxybutyryl-CoA epimerase: yfcX.
Step 23: (S)-Hydroxyhexanoyl-CoA <=> 3-Oxohexanoyl-CoA. (S)-Hydroxyhexanoyl-CoA + NAD+ <=> 3-Oxohexanoyl-CoA + NADH + H+ (R04748, EC 1.1.1.35). Catalysed by 3-hydroxyacyl-CoA dehydrogenase / enoyl-CoA hydratase / 3-hydroxybutyryl-CoA epimerase: yfcX; 3-hydroxyacyl-CoA dehydrogenase: fadB_1.
Step 24: 3-Oxohexanoyl-CoA <=> Butanoyl-CoA + Acetyl-CoA. Acetyl-CoA + Butanoyl-CoA <=> CoA + 3-Oxohexanoyl-CoA (R01177, EC 2.3.1.16, 2.3.1.9). Catalysed by acetyl-CoA C-acetyltransferase: fadI (NCTC11976_00618), atoB (NCTC11976_01880), yfcY (NCTC11976_02135); acetyl-CoA acyltransferase: fadA.
Step 25: Butanoyl-CoA <=> Crotonoyl-CoA. Butanoyl-CoA + FAD <=> FADH2 + Crotonoyl-CoA (R01175, EC 1.3.99.-). Catalysed by acyl-CoA dehydrogenase: fadE_1, fadE_2.
Step 26: Crotonoyl-CoA <=> (S)-3-Hydroxybutanoyl-CoA. (S)-3-Hydroxybutanoyl-CoA <=> Crotonoyl-CoA + H2O (R03026, EC 4.2.1.150, 4.2.1.17). Catalysed by short-chain-enoyl-CoA hydratase: paaF (NCTC11976_01694); 3-hydroxyacyl-CoA dehydrogenase / enoyl-CoA hydratase / 3-hydroxybutyryl-CoA epimerase: yfcX.
Step 27: (S)-3-Hydroxybutanoyl-CoA <=> Acetoacetyl-CoA. (S)-3-Hydroxybutanoyl-CoA + NAD+ <=> Acetoacetyl-CoA + NADH + H+ (R01975, EC 1.1.1.35). Catalysed by 3-hydroxyacyl-CoA dehydrogenase / enoyl-CoA hydratase / 3-hydroxybutyryl-CoA epimerase: yfcX; 3-hydroxyacyl-CoA dehydrogenase: fadB_1.
Step 28: Acetoacetyl-CoA <=> Acetyl-CoA. 2 Acetyl-CoA <=> CoA + Acetoacetyl-CoA (R00238, EC 2.3.1.16, 2.3.1.9). Catalysed by acetyl-CoA C-acetyltransferase: fadI, atoB, yfcY; acetyl-CoA acyltransferase: fadA.

## Citrate cycle (TCA cycle, Krebs cycle) (module M00009, complete in this genome)
Step 1: Acetyl-CoA + Oxaloacetate <=> Citrate. Citrate + CoA <=> Acetyl-CoA + H2O + Oxaloacetate (R00351, EC 2.3.3.1, 2.3.3.5). Catalysed by citrate synthase: gltA_2 (NCTC11976_02420); 2-methylcitrate synthase: prpC_2 (NCTC11976_02197).
Step 2: Citrate <=> Isocitrate. Citrate <=> cis-Aconitate + H2O (R01325, EC 4.2.1.3). Catalysed by aconitate hydratase A / 2-methylisocitrate dehydratase: acnA (NCTC11976_02324). Then: Isocitrate <=> cis-Aconitate + H2O (R01900, EC 4.2.1.3). Catalysed by aconitate hydratase A / 2-methylisocitrate dehydratase: acnA. Alternatively: Citrate <=> Isocitrate (R01324, EC 4.2.1.3). Catalysed by aconitate hydratase A / 2-methylisocitrate dehydratase: acnA.
Step 3: Isocitrate <=> 2-Oxoglutarate. Isocitrate + NADP+ <=> Oxalosuccinate + NADPH + H+ (R01899, EC 1.1.1.42). Catalysed by isocitrate dehydrogenase: icd (NCTC11976_02772). Then: Oxalosuccinate <=> 2-Oxoglutarate + CO2 (R00268, EC 1.1.1.42). Catalysed by isocitrate dehydrogenase: icd. Alternatively: Isocitrate + NADP+ <=> 2-Oxoglutarate + CO2 + NADPH + H+ (R00267, EC 1.1.1.42). Catalysed by isocitrate dehydrogenase: icd.
Step 4: 2-Oxoglutarate + Enzyme N6-(lipoyl)lysine => [Dihydrolipoyllysine-residue succinyltransferase] S-succinyldihydrolipoyllysine. 2-Oxoglutarate + Thiamin diphosphate <=> 3-Carboxy-1-hydroxypropyl-ThPP + CO2 (R00621, EC 1.2.4.2). Catalysed by 2-oxoglutarate dehydrogenase E1 component: sucA (NCTC11976_00214). Then: 3-Carboxy-1-hydroxypropyl-ThPP + Enzyme N6-(lipoyl)lysine <=> [Dihydrolipoyllysine-residue succinyltransferase] S-succinyldihydrolipoyllysine + Thiamin diphosphate (R03316, EC 1.2.4.2). Catalysed by 2-oxoglutarate dehydrogenase E1 component: sucA. Alternatively: 2-Oxoglutarate + Enzyme N6-(lipoyl)lysine <=> [Dihydrolipoyllysine-residue succinyltransferase] S-succinyldihydrolipoyllysine + CO2 (R01700, EC 1.2.4.2). Catalysed by 2-oxoglutarate dehydrogenase E1 component: sucA.
Step 5: [Dihydrolipoyllysine-residue succinyltransferase] S-succinyldihydrolipoyllysine => Succinyl-CoA + Enzyme N6-(dihydrolipoyl)lysine. Succinyl-CoA + Enzyme N6-(dihydrolipoyl)lysine <=> CoA + [Dihydrolipoyllysine-residue succinyltransferase] S-succinyldihydrolipoyllysine (R02570, EC 2.3.1.61). Catalysed by 2-oxoglutarate dehydrogenase E2 component (dihydrolipoamide succinyltransferase): sucB (NCTC11976_00213).
Step 6: Enzyme N6-(dihydrolipoyl)lysine <=> Enzyme N6-(lipoyl)lysine. Enzyme N6-(dihydrolipoyl)lysine + NAD+ <=> Enzyme N6-(lipoyl)lysine + NADH + H+ (R07618, EC 1.8.1.4). Catalysed by dihydrolipoyl dehydrogenase: lpd (NCTC11976_02374).
  Alternative to steps 4-5: 2-Oxoglutarate <=> Succinyl-CoA. 2 Reduced ferredoxin + Succinyl-CoA + CO2 + 2 H+ <=> 2 Oxidized ferredoxin + 2-Oxoglutarate + CoA (R01197, EC 1.2.7.11, 1.2.7.3). Catalysed by 2-oxoglutarate/2-oxoacid ferredoxin oxidoreductase subunit alpha: NCTC11976_02713; 2-oxoglutarate/2-oxoacid ferredoxin oxidoreductase subunit beta: NCTC11976_02712.
Step 7: Succinyl-CoA <=> Succinate. ATP + Succinate + CoA <=> ADP + Orthophosphate + Succinyl-CoA (R00405, EC 6.2.1.5). Catalysed by succinyl-CoA synthetase alpha subunit: sucD (NCTC11976_00211); succinyl-CoA synthetase beta subunit: succ (NCTC11976_00212).
Step 8: Succinate <=> Fumarate. Quinone + Succinate <=> Hydroquinone + Fumarate (R02164, EC 1.3.5.1). Catalysed by succinate dehydrogenase flavoprotein subunit: sdhA (NCTC11976_00216); succinate dehydrogenase iron-sulfur subunit: sdhB (NCTC11976_00215); succinate dehydrogenase cytochrome b subunit: sdhC (NCTC11976_00218); succinate dehydrogenase membrane anchor subunit: sdhD (NCTC11976_00217).
Step 9: Fumarate <=> (S)-Malate. (S)-Malate <=> Fumarate + H2O (R01082, EC 4.2.1.2). Catalysed by fumarate hydratase, class II: fumC_1 (NCTC11976_00376), fumC_2 (NCTC11976_00738).
Step 10: (S)-Malate <=> Oxaloacetate. (S)-Malate + NAD+ <=> Oxaloacetate + NADH + H+ (R00342, EC 1.1.1.37). Catalysed by malate dehydrogenase: mdh_1 (NCTC11976_01289).

## Heme biosynthesis, plants and bacteria, glutamate => heme (module M00121, complete in this genome)
Step 1: L-Glutamate <=> L-Glutamyl-tRNA(Glu). tRNA(Glu) + L-Glutamate + ATP <=> L-Glutamyl-tRNA(Glu) + Diphosphate + AMP (R05578, EC 6.1.1.17). Catalysed by glutamyl-tRNA synthetase: gltX (NCTC11976_02647).
Step 2: L-Glutamyl-tRNA(Glu) <=> (S)-4-Amino-5-oxopentanoate. L-Glutamyl-tRNA(Glu) + NADPH + H+ <=> (S)-4-Amino-5-oxopentanoate + tRNA(Glu) + NADP+ (R04109, EC 1.2.1.70). Catalysed by glutamyl-tRNA reductase: hemA (NCTC11976_01303).
Step 3: (S)-4-Amino-5-oxopentanoate <=> 5-Aminolevulinate. 5-Aminolevulinate <=> (S)-4-Amino-5-oxopentanoate (R02272, EC 5.4.3.8). Catalysed by glutamate-1-semialdehyde 2,1-aminomutase: hemL (NCTC11976_02190).
Step 4: 5-Aminolevulinate <=> Porphobilinogen. 2 5-Aminolevulinate <=> Porphobilinogen + 2 H2O (R00036, EC 4.2.1.24). Catalysed by porphobilinogen synthase: hemB (NCTC11976_01901).
Step 5: Porphobilinogen <=> Hydroxymethylbilane. 4 Porphobilinogen + H2O <=> Hydroxymethylbilane + 4 Ammonia (R00084, EC 2.5.1.61). Catalysed by hydroxymethylbilane synthase: hemC (NCTC11976_00286).
Step 6: Hydroxymethylbilane <=> Uroporphyrinogen III. Hydroxymethylbilane <=> Uroporphyrinogen III + H2O (R03165, EC 4.2.1.75). Catalysed by uroporphyrinogen-III synthase: hemD (NCTC11976_00287).
Step 7: Uroporphyrinogen III <=> Coproporphyrinogen III. Uroporphyrinogen III <=> Coproporphyrinogen III + 4 CO2 (R03197, EC 4.1.1.37). Catalysed by uroporphyrinogen decarboxylase: hemE (NCTC11976_03051).
Step 8: Coproporphyrinogen III <=> Protoporphyrinogen IX. Coproporphyrinogen III + Oxygen <=> Protoporphyrinogen IX + 2 CO2 + 2 H2O (R03220, EC 1.3.3.3). Catalysed by coproporphyrinogen III oxidase: hemF (NCTC11976_02554). Alternatively: Coproporphyrinogen III + 2 S-Adenosyl-L-methionine <=> Protoporphyrinogen IX + 2 CO2 + 2 L-Methionine + 2 5'-Deoxyadenosine (R06895, EC 1.3.98.3). Catalysed by oxygen-independent coproporphyrinogen III oxidase: hemN_1 (NCTC11976_00402).
Step 9: Protoporphyrinogen IX <=> Protoporphyrin. Protoporphyrinogen IX + 3 Acceptor <=> Protoporphyrin + 3 Reduced acceptor (R12605, EC 1.3.99.-). Catalysed by protoporphyrinogen IX oxidase: NCTC11976_02189.
Step 10: Protoporphyrin <=> Heme. Protoporphyrin + Fe2+ <=> Heme + 2 H+ (R00310, EC 4.98.1.1). Catalysed by protoporphyrin/coproporphyrin ferrochelatase: hemH (NCTC11976_00041).

## Histidine biosynthesis, PRPP => histidine (module M00026, complete in this genome)
Step 1: 5-Phospho-alpha-D-ribose 1-diphosphate <=> 1-(5-Phospho-D-ribosyl)-ATP. 1-(5-Phospho-D-ribosyl)-ATP + Diphosphate <=> ATP + 5-Phospho-alpha-D-ribose 1-diphosphate (R01071, EC 2.4.2.17). Catalysed by ATP phosphoribosyltransferase: hisG (NCTC11976_02564).
Step 2: 1-(5-Phospho-D-ribosyl)-ATP <=> Phosphoribosyl-AMP. 1-(5-Phospho-D-ribosyl)-ATP + H2O <=> Phosphoribosyl-AMP + Diphosphate (R04035, EC 3.6.1.31). Catalysed by phosphoribosyl-AMP cyclohydrolase / phosphoribosyl-ATP pyrophosphohydrolase: hisI (NCTC11976_02571).
Step 3: Phosphoribosyl-AMP <=> 5-(5-Phospho-D-ribosylaminoformimino)-1-(5-phosphoribosyl)-imidazole-4-carboxamide. Phosphoribosyl-AMP + H2O <=> 5-(5-Phospho-D-ribosylaminoformimino)-1-(5-phosphoribosyl)-imidazole-4-carboxamide (R04037, EC 3.5.4.19). Catalysed by phosphoribosyl-AMP cyclohydrolase / phosphoribosyl-ATP pyrophosphohydrolase: hisI.
Step 4: 5-(5-Phospho-D-ribosylaminoformimino)-1-(5-phosphoribosyl)-imidazole-4-carboxamide <=> N-(5'-Phospho-D-1'-ribulosylformimino)-5-amino-1-(5''-phospho-D-ribosyl)-4-imidazolecarboxamide (R04640, EC 5.3.1.16). Catalysed by phosphoribosylformimino-5-aminoimidazole carboxamide ribotide isomerase: hisA (NCTC11976_02569).
Step 5: N-(5'-Phospho-D-1'-ribulosylformimino)-5-amino-1-(5''-phospho-D-ribosyl)-4-imidazolecarboxamide <=> D-erythro-1-(Imidazol-4-yl)glycerol 3-phosphate. N-(5'-Phospho-D-1'-ribulosylformimino)-5-amino-1-(5''-phospho-D-ribosyl)-4-imidazolecarboxamide + L-Glutamine <=> D-erythro-1-(Imidazol-4-yl)glycerol 3-phosphate + 1-(5'-Phosphoribosyl)-5-amino-4-imidazolecarboxamide + L-Glutamate (R04558, EC 4.3.2.10). Catalysed by imidazole glycerol-phosphate synthase subunit HisF: hisF (NCTC11976_02570); imidazole glycerol-phosphate synthase subunit HisH: hisH (NCTC11976_02568).
Step 6: D-erythro-1-(Imidazol-4-yl)glycerol 3-phosphate <=> 3-(Imidazol-4-yl)-2-oxopropyl phosphate. D-erythro-1-(Imidazol-4-yl)glycerol 3-phosphate <=> 3-(Imidazol-4-yl)-2-oxopropyl phosphate + H2O (R03457, EC 4.2.1.19). Catalysed by imidazoleglycerol-phosphate dehydratase / histidinol-phosphatase: hisB (NCTC11976_02567).
Step 7: 3-(Imidazol-4-yl)-2-oxopropyl phosphate <=> L-Histidinol phosphate. L-Histidinol phosphate + 2-Oxoglutarate <=> 3-(Imidazol-4-yl)-2-oxopropyl phosphate + L-Glutamate (R03243, EC 2.6.1.9). Catalysed by histidinol-phosphate aminotransferase: hisC (NCTC11976_02566), hisC-2 (NCTC11976_02690).
Step 8: L-Histidinol phosphate <=> L-Histidinol. L-Histidinol phosphate + H2O <=> L-Histidinol + Orthophosphate (R03013, EC 3.1.3.15). Catalysed by imidazoleglycerol-phosphate dehydratase / histidinol-phosphatase: hisB.
Step 9: L-Histidinol <=> L-Histidinal. L-Histidinol + NAD+ <=> L-Histidinal + NADH + H+ (R03012, EC 1.1.1.23). Catalysed by histidinol dehydrogenase: hisD (NCTC11976_02565).
Step 10: L-Histidinal <=> L-Histidine. L-Histidinal + H2O + NAD+ <=> L-Histidine + NADH + H+ (R01163, EC 1.1.1.23). Catalysed by histidinol dehydrogenase: hisD.

## Glycolysis (Embden-Meyerhof pathway), glucose => pyruvate (module M00001, complete in this genome)
Step 1: alpha-D-Glucose <=> alpha-D-Glucose 6-phosphate. ATP + alpha-D-Glucose <=> ADP + alpha-D-Glucose 6-phosphate (R01786, EC 2.7.1.2). Catalysed by glucokinase: glk (NCTC11976_00047).
Step 2: alpha-D-Glucose 6-phosphate <=> D-Fructose 6-phosphate (R13199, EC 5.3.1.9). Catalysed by glucose-6-phosphate isomerase: pgi (NCTC11976_01681).
Step 3: D-Fructose 6-phosphate <=> D-Fructose 1,6-bisphosphate. ATP + D-Fructose 6-phosphate <=> ADP + D-Fructose 1,6-bisphosphate (R00756, EC 2.7.1.11). Catalysed by ATP-dependent phosphofructokinase / diphosphate-dependent phosphofructokinase: pfp (NCTC11976_02649).
Step 4: D-Fructose 1,6-bisphosphate <=> Glycerone phosphate + D-Glyceraldehyde 3-phosphate (R01068, EC 4.1.2.13). Catalysed by fructose-bisphosphate aldolase, class I: fda (NCTC11976_03275).
Step 5: Glycerone phosphate <=> D-Glyceraldehyde 3-phosphate. D-Glyceraldehyde 3-phosphate <=> Glycerone phosphate (R01015, EC 5.3.1.1). Catalysed by triosephosphate isomerase (TIM): tpi (NCTC11976_00338).
Step 6: D-Glyceraldehyde 3-phosphate <=> 3-Phospho-D-glyceroyl phosphate. D-Glyceraldehyde 3-phosphate + Orthophosphate + NAD+ <=> 3-Phospho-D-glyceroyl phosphate + NADH + H+ (R01061, EC 1.2.1.12). Catalysed by glyceraldehyde 3-phosphate dehydrogenase (phosphorylating): gap (NCTC11976_00492).
Step 7: 3-Phospho-D-glyceroyl phosphate <=> 3-Phospho-D-glycerate. ATP + 3-Phospho-D-glycerate <=> ADP + 3-Phospho-D-glyceroyl phosphate (R01512, EC 2.7.2.3). Catalysed by phosphoglycerate kinase: pgk (NCTC11976_00493).
Step 8: 3-Phospho-D-glycerate <=> 2-Phospho-D-glycerate. 2-Phospho-D-glycerate <=> 3-Phospho-D-glycerate (R01518, EC 5.4.2.11, 5.4.2.12). Catalysed by 2,3-bisphosphoglycerate-dependent phosphoglycerate mutase: gpmA (NCTC11976_00536); 2,3-bisphosphoglycerate-independent phosphoglycerate mutase: gpmI (NCTC11976_03253).
Step 9: 2-Phospho-D-glycerate <=> Phosphoenolpyruvate. 2-Phospho-D-glycerate <=> Phosphoenolpyruvate + H2O (R00658, EC 4.2.1.11). Catalysed by enolase 1/2/3: eno (NCTC11976_03061).
Step 10: Phosphoenolpyruvate <=> Pyruvate. ATP + Pyruvate <=> ADP + Phosphoenolpyruvate (R00200, EC 2.7.1.40). Catalysed by pyruvate kinase: pykA (NCTC11976_00494).

## Lysine biosynthesis, succinyl-DAP pathway, aspartate => lysine (module M00016, complete in this genome)
Step 1: L-Aspartate <=> 4-Phospho-L-aspartate. ATP + L-Aspartate <=> ADP + 4-Phospho-L-aspartate (R00480, EC 2.7.2.4). Catalysed by bifunctional diaminopimelate decarboxylase / aspartate kinase: lysAC_1 (NCTC11976_01892), lysAC_2 (NCTC11976_01898).
Step 2: 4-Phospho-L-aspartate <=> L-Aspartate 4-semialdehyde. L-Aspartate 4-semialdehyde + Orthophosphate + NADP+ <=> 4-Phospho-L-aspartate + NADPH + H+ (R02291, EC 1.2.1.11). Catalysed by aspartate-semialdehyde dehydrogenase: asd (NCTC11976_01326).
Step 3: L-Aspartate 4-semialdehyde <=> (2S,4S)-4-Hydroxy-2,3,4,5-tetrahydrodipicolinate. L-Aspartate 4-semialdehyde + Pyruvate <=> (2S,4S)-4-Hydroxy-2,3,4,5-tetrahydrodipicolinate + H2O (R10147, EC 4.3.3.7). Catalysed by 4-hydroxy-tetrahydrodipicolinate synthase: dapA (NCTC11976_01377).
Step 4: (2S,4S)-4-Hydroxy-2,3,4,5-tetrahydrodipicolinate <=> 2,3,4,5-Tetrahydrodipicolinate. 2,3,4,5-Tetrahydrodipicolinate + NAD+ + H2O <=> (2S,4S)-4-Hydroxy-2,3,4,5-tetrahydrodipicolinate + NADH + H+ (R04198, EC 1.17.1.8). Catalysed by 4-hydroxy-tetrahydrodipicolinate reductase: dapB (NCTC11976_00498). Alternatively: 2,3,4,5-Tetrahydrodipicolinate + NADP+ + H2O <=> (2S,4S)-4-Hydroxy-2,3,4,5-tetrahydrodipicolinate + NADPH + H+ (R04199, EC 1.17.1.8). Catalysed by 4-hydroxy-tetrahydrodipicolinate reductase: dapB.
Step 5: 2,3,4,5-Tetrahydrodipicolinate <=> N-Succinyl-2-L-amino-6-oxoheptanedioate. Succinyl-CoA + 2,3,4,5-Tetrahydrodipicolinate + H2O <=> CoA + N-Succinyl-2-L-amino-6-oxoheptanedioate (R04365, EC 2.3.1.117). Catalysed by 2,3,4,5-tetrahydropyridine-2,6-dicarboxylate N-succinyltransferase: dapD (NCTC11976_01630).
Step 6: N-Succinyl-2-L-amino-6-oxoheptanedioate <=> N-Succinyl-LL-2,6-diaminoheptanedioate. N-Succinyl-LL-2,6-diaminoheptanedioate + 2-Oxoglutarate <=> N-Succinyl-2-L-amino-6-oxoheptanedioate + L-Glutamate (R04475, EC 2.6.1.17). Catalysed by acetylornithine/N-succinyldiaminopimelate aminotransferase: argD_1 (NCTC11976_00712).
Step 7: N-Succinyl-LL-2,6-diaminoheptanedioate <=> LL-2,6-Diaminoheptanedioate. N-Succinyl-LL-2,6-diaminoheptanedioate + H2O <=> Succinate + LL-2,6-Diaminoheptanedioate (R02734, EC 3.5.1.18). Catalysed by succinyl-diaminopimelate desuccinylase: dapE_1 (NCTC11976_01629).
Step 8: LL-2,6-Diaminoheptanedioate <=> meso-2,6-Diaminoheptanedioate (R02735, EC 5.1.1.7). Catalysed by diaminopimelate epimerase: dapF (NCTC11976_01133).
Step 9: meso-2,6-Diaminoheptanedioate <=> L-Lysine. meso-2,6-Diaminoheptanedioate <=> L-Lysine + CO2 (R00451, EC 4.1.1.20). Catalysed by bifunctional diaminopimelate decarboxylase / aspartate kinase: lysAC_1, lysAC_2.

## Pimeloyl-ACP biosynthesis, BioC-BioH pathway, malonyl-ACP => pimeloyl-ACP (module M00572, complete in this genome)
Step 1: Malonyl-[acyl-carrier protein] <=> Malonyl-[acp] methyl ester. S-Adenosyl-L-methionine + Malonyl-[acyl-carrier protein] <=> S-Adenosyl-L-homocysteine + Malonyl-[acp] methyl ester (R09543, EC 2.1.1.197). Catalysed by malonyl-CoA O-methyltransferase: bioC (NCTC11976_01308).
Step 2: Malonyl-[acp] methyl ester <=> 3-Ketoglutaryl-[acp] methyl ester. Malonyl-[acp] methyl ester + Malonyl-[acyl-carrier protein] <=> 3-Ketoglutaryl-[acp] methyl ester + CO2 + Acyl-carrier protein (R10115, EC 2.3.1.179, 2.3.1.41). Catalysed by 3-oxoacyl-[acyl-carrier-protein] synthase I: fabF_2; 3-oxoacyl-[acyl-carrier-protein] synthase II: fabF-2, fabF_1, fabF_3.
Step 3: 3-Ketoglutaryl-[acp] methyl ester <=> 3-Hydroxyglutaryl-[acp] methyl ester. 3-Ketoglutaryl-[acp] methyl ester + NADPH + H+ <=> 3-Hydroxyglutaryl-[acp] methyl ester + NADP+ (R10116, EC 1.1.1.100). Catalysed by 3-oxoacyl-[acyl-carrier protein] reductase: fabG_6, fabG_8, fabG_10.
Step 4: 3-Hydroxyglutaryl-[acp] methyl ester <=> Enoylglutaryl-[acp] methyl ester. 3-Hydroxyglutaryl-[acp] methyl ester <=> Enoylglutaryl-[acp] methyl ester + H2O (R10117, EC 4.2.1.59). Catalysed by 3-hydroxyacyl-[acyl-carrier-protein] dehydratase: fabZ.
Step 5: Enoylglutaryl-[acp] methyl ester <=> Glutaryl-[acp] methyl ester. Enoylglutaryl-[acp] methyl ester + NADPH + H+ <=> Glutaryl-[acp] methyl ester + NADP+ (R10118, EC 1.3.1.10). Catalysed by enoyl-[acyl-carrier protein] reductase I: fabI.
Step 6: Glutaryl-[acp] methyl ester <=> 3-Ketopimeloyl-[acp] methyl ester. Glutaryl-[acp] methyl ester + Malonyl-[acyl-carrier protein] <=> 3-Ketopimeloyl-[acp] methyl ester + CO2 + Acyl-carrier protein (R10119, EC 2.3.1.179, 2.3.1.41). Catalysed by 3-oxoacyl-[acyl-carrier-protein] synthase I: fabF_2; 3-oxoacyl-[acyl-carrier-protein] synthase II: fabF-2, fabF_1, fabF_3.
Step 7: 3-Ketopimeloyl-[acp] methyl ester <=> 3-Hydroxypimeloyl-[acp] methyl ester. 3-Ketopimeloyl-[acp] methyl ester + NADPH + H+ <=> 3-Hydroxypimeloyl-[acp] methyl ester + NADP+ (R10120, EC 1.1.1.100). Catalysed by 3-oxoacyl-[acyl-carrier protein] reductase: fabG_6, fabG_8, fabG_10.
Step 8: 3-Hydroxypimeloyl-[acp] methyl ester <=> Enoylpimeloyl-[acp] methyl ester. 3-Hydroxypimeloyl-[acp] methyl ester <=> Enoylpimeloyl-[acp] methyl ester + H2O (R10121, EC 4.2.1.59). Catalysed by 3-hydroxyacyl-[acyl-carrier-protein] dehydratase: fabZ.
